# Cardiolipin Biosynthesis CL(10:0/i-14:0/24:0/i-24:0) (PW182875)

Organism: Homo sapiens
Category: Metabolic

## Summary
Cardiolipin (CL) is an important component of the inner mitochondrial membrane where it constitutes about 20% of the total lipid composition. It is essential for the optimal function of numerous enzymes that are involved in mitochondrial energy metabolism (Wikipedia). Cardiolipin biosynthesis occurs mainly in the mitochondria, but there also exists an alternative synthesis route for CDP-diacylglycerol that takes place in the endoplasmic reticulum. This second route may supplement this pathway. All membrane-localized enzymes are coloured dark green in the image. First, dihydroxyacetone phosphate (or glycerone phosphate) from glycolysis is used by the cytosolic enzyme glycerol-3-phosphate dehydrogenase [NAD(+)] to synthesize sn-glycerol 3-phosphate. Second, the mitochondrial outer membrane enzyme glycerol-3-phosphate acyltransferase esterifies an acyl-group to the sn-1 position of sn-glycerol 3-phosphate to form 1-acyl-sn-glycerol 3-phosphate (lysophosphatidic acid or LPA). Third, the enzyme 1-acyl-sn-glycerol-3-phosphate acyltransferase converts LPA into phosphatidic acid (PA or 1,2-diacyl-sn-glycerol 3-phosphate) by esterifying an acyl-group to the sn-2 position of the glycerol backbone. PA is then transferred to the inner mitochondrial membrane to continue cardiolipin synthesis. Fourth, magnesium-dependent phosphatidate cytidylyltransferase catalyzes the conversion of PA into CDP-diacylglycerol. Fifth, CDP-diacylglycerol--glycerol-3-phosphate 3-phosphatidyltransferase synthesizes phosphatidylglycerophosphate (PGP). Sixth, phosphatidylglycerophosphatase and protein-tyrosine phosphatase dephosphorylates PGP to form phosphatidylglycerol (PG). Last, cardiolipin synthase catalyzes the synthesis of cardiolipin by transferring a phosphatidyl group from a second CDP-diacylglycerol to PG. It requires a divalent metal cation cofactor.

## References
PMID 16678169, PMID 21173190, PMID 22409430, PMID 18238778, PMID 16460752